A KEGG organism pathway
Organism: Procambarus clarkii (red swamp crayfish) (Eukaryotes > Animals > other Arthropods > Crustaceans)
Genes are placed on KEGG's reference pathway by orthology. The organism may not use every step.

[Reaction sequence 1]
1) D-Fructose 6-phosphate + D-Glyceraldehyde 3-phosphate <=> D-Erythrose 4-phosphate + D-Xylulose 5-phosphate (R01067, EC 2.2.1.1). Catalysed by transketolase: 123767713.
2) D-Erythrose 4-phosphate + D-Fructose 6-phosphate <=> Sedoheptulose 7-phosphate + D-Glyceraldehyde 3-phosphate. Sedoheptulose 7-phosphate + D-Glyceraldehyde 3-phosphate <=> D-Erythrose 4-phosphate + D-Fructose 6-phosphate (R08575, EC 2.2.1.2). Catalysed by transaldolase: Taldo (123763185).
3) Sedoheptulose 7-phosphate + D-Glyceraldehyde 3-phosphate <=> D-Ribose 5-phosphate + D-Xylulose 5-phosphate (R01641, EC 2.2.1.1). Catalysed by transketolase: 123767713.
4) D-Xylulose 5-phosphate <=> D-Ribulose 5-phosphate. D-Ribulose 5-phosphate <=> D-Xylulose 5-phosphate (R01529, EC 5.1.3.1). Catalysed by ribulose-phosphate 3-epimerase: Rpe (123757214).
5) D-Ribulose 5-phosphate <=> D-Ribose 5-phosphate. D-Ribose 5-phosphate <=> D-Ribulose 5-phosphate (R01056, EC 5.3.1.6). Catalysed by ribose 5-phosphate isomerase A: Rpi (123764301).

[Reaction sequence 2]
1) Oxaloacetate + Acetyl-CoA => Citrate. Citrate + CoA <=> Acetyl-CoA + H2O + Oxaloacetate (R00351, EC 2.3.3.1). Catalysed by citrate synthase: kdn (123756769).
2) Citrate => Isocitrate. Citrate <=> cis-Aconitate + H2O (R01325, EC 4.2.1.3). Catalysed by aconitate hydratase: 123745638. Then: Isocitrate <=> cis-Aconitate + H2O (R01900, EC 4.2.1.3). Catalysed by aconitate hydratase: 123745638. Alternatively: Citrate <=> Isocitrate (R01324, EC 4.2.1.3). Catalysed by aconitate hydratase: 123745638.
3) Isocitrate => 2-Oxoglutarate. Isocitrate + NADP+ <=> Oxalosuccinate + NADPH + H+ (R01899, EC 1.1.1.42). Catalysed by isocitrate dehydrogenase: 123758244, Idh (123758315). Then: Oxalosuccinate <=> 2-Oxoglutarate + CO2 (R00268, EC 1.1.1.42). Catalysed by isocitrate dehydrogenase: 123758244, Idh. Alternatively: Isocitrate + NADP+ <=> 2-Oxoglutarate + CO2 + NADPH + H+ (R00267, EC 1.1.1.42). Catalysed by isocitrate dehydrogenase: 123758244, Idh. Alternatively: Isocitrate + NAD+ <=> 2-Oxoglutarate + CO2 + NADH + H+ (R00709, EC 1.1.1.41). Catalysed by isocitrate dehydrogenase (NAD+): Idh3a (123746711), Idh3g (123761612), Idh3b (123766401).

[Reaction sequence 3 (genes listed for only part of it)]
1) Glycerone phosphate <=> D-Glyceraldehyde 3-phosphate. Reaction R01015. No gene is listed for this step.
2) D-Glyceraldehyde 3-phosphate <=> 3-Phospho-D-glyceroyl phosphate. D-Glyceraldehyde 3-phosphate + Orthophosphate + NAD+ <=> 3-Phospho-D-glyceroyl phosphate + NADH + H+ (R01061, EC 1.2.1.12). Catalysed by glyceraldehyde 3-phosphate dehydrogenase (phosphorylating): 123763002, 138350777.
3) 3-Phospho-D-glyceroyl phosphate <=> 3-Phospho-D-glycerate. ATP + 3-Phospho-D-glycerate <=> ADP + 3-Phospho-D-glyceroyl phosphate (R01512, EC 2.7.2.3). Catalysed by phosphoglycerate kinase: Pgk (123765224).
4) 3-Phospho-D-glycerate <=> 2-Phospho-D-glycerate. 2-Phospho-D-glycerate <=> 3-Phospho-D-glycerate (R01518, EC 5.4.2.11). Catalysed by 2,3-bisphosphoglycerate-dependent phosphoglycerate mutase: 123758415.
5) 2-Phospho-D-glycerate <=> Phosphoenolpyruvate. Reaction R00658. No gene is listed for this step.
6) Phosphoenolpyruvate => Pyruvate. ATP + Pyruvate <=> ADP + Phosphoenolpyruvate (R00200, EC 2.7.1.40). Catalysed by pyruvate kinase: 123767987.

[Reaction sequence 4]
1) 3-Phospho-D-glycerate <=> 3-Phosphonooxypyruvate. 3-Phospho-D-glycerate + NAD+ <=> 3-Phosphonooxypyruvate + NADH + H+ (R01513, EC 1.1.1.95). Catalysed by D-3-phosphoglycerate dehydrogenase / 2-oxoglutarate reductase: 123764268.
2) 3-Phosphonooxypyruvate <=> O-Phospho-L-serine. O-Phospho-L-serine + 2-Oxoglutarate <=> 3-Phosphonooxypyruvate + L-Glutamate (R04173, EC 2.6.1.52). Catalysed by phosphoserine aminotransferase: 123746550.
3) O-Phospho-L-serine => L-Serine. O-Phospho-L-serine + H2O <=> L-Serine + Orthophosphate (R00582, EC 3.1.3.3). Catalysed by phosphoserine phosphatase: aay (123772454).

[Reaction sequence 5]
1) L-Glutamate => L-Glutamyl 5-phosphate. ATP + L-Glutamate <=> ADP + L-Glutamyl 5-phosphate (R00239, EC 2.7.2.11). Catalysed by delta-1-pyrroline-5-carboxylate synthetase: P5CS (123759078).
2) L-Glutamyl 5-phosphate => L-Glutamate 5-semialdehyde. L-Glutamate 5-semialdehyde + Orthophosphate + NADP+ <=> L-Glutamyl 5-phosphate + NADPH + H+ (R03313, EC 1.2.1.41). Catalysed by delta-1-pyrroline-5-carboxylate synthetase: P5CS.
3) L-Glutamate 5-semialdehyde => (S)-1-Pyrroline-5-carboxylate. L-Glutamate 5-semialdehyde <=> (S)-1-Pyrroline-5-carboxylate + H2O (R03314). Non-enzymatic.
4) (S)-1-Pyrroline-5-carboxylate => L-Proline. L-Proline + NADP+ <=> (S)-1-Pyrroline-5-carboxylate + NADPH + H+ (R01251, EC 1.5.1.2). Catalysed by pyrroline-5-carboxylate reductase: 123744851.

[Reaction sequence 6]
1) L-Serine + L-Homocysteine => L-Cystathionine. L-Serine + L-Homocysteine <=> L-Cystathionine + H2O (R01290, EC 4.2.1.22). Catalysed by cystathionine beta-synthase: Cbs (123774180).
2) L-Cystathionine => L-Cysteine. L-Cystathionine + H2O <=> L-Cysteine + Ammonia + 2-Oxobutanoate (R01001, EC 4.4.1.1). Catalysed by cystathionine gamma-lyase: 123750623, 123774107.

[Further reactions]
  3-Methyl-2-oxobutanoic acid <=> L-Valine. L-Valine + 2-Oxoglutarate <=> 3-Methyl-2-oxobutanoic acid + L-Glutamate (R01214, EC 2.6.1.42). Catalysed by branched-chain amino acid aminotransferase: Bcat (123765740), 138349716.
  (S)-3-Methyl-2-oxopentanoic acid <=> L-Isoleucine. L-Isoleucine + 2-Oxoglutarate <=> (S)-3-Methyl-2-oxopentanoic acid + L-Glutamate (R02199, EC 2.6.1.42). Catalysed by branched-chain amino acid aminotransferase: Bcat, 138349716.
  meso-2,6-Diaminoheptanedioate => L-Lysine. meso-2,6-Diaminoheptanedioate <=> L-Lysine + CO2 (R00451, EC 4.1.1.20). Catalysed by diaminopimelate decarboxylase: 123746456.
  L-Homocysteine => L-Methionine. 5-Methyltetrahydrofolate + L-Homocysteine <=> Tetrahydrofolate + L-Methionine (R00946, EC 2.1.1.13). Catalysed by 5-methyltetrahydrofolate--homocysteine methyltransferase: 123754994.
  N-(L-Arginino)succinate => L-Arginine + Fumarate. N-(L-Arginino)succinate <=> Fumarate + L-Arginine (R01086, EC 4.3.2.1). Catalysed by argininosuccinate lyase: Argl (123774900).
  L-Threonine => 2-Oxobutanoate. L-Threonine <=> 2-Oxobutanoate + Ammonia (R00996, EC 4.3.1.19). Catalysed by L-serine/L-threonine ammonia-lyase: 123765583.
  N-Acetylornithine => L-Ornithine. N-Acetylornithine + H2O <=> Acetate + L-Ornithine (R00669, EC 3.5.1.14). Catalysed by aminoacylase: 123745691, 123762308.
  L-Arginine => L-Ornithine + Urea. L-Arginine + H2O <=> L-Ornithine + Urea (R00551, EC 3.5.3.1). Catalysed by arginase: arg (123772865).
  D-Fructose 6-phosphate <=> D-Fructose 1,6-bisphosphate. ATP + D-Fructose 6-phosphate <=> ADP + D-Fructose 1,6-bisphosphate (R00756, EC 2.7.1.11). Catalysed by 6-phosphofructokinase 1: Pfk (123771962).
  D-Fructose 1,6-bisphosphate <=> D-Glyceraldehyde 3-phosphate. D-Fructose 1,6-bisphosphate <=> Glycerone phosphate + D-Glyceraldehyde 3-phosphate (R01068, EC 4.1.2.13). Catalysed by fructose-bisphosphate aldolase, class I: Ald1 (123768116), 123768117.
  Phenylpyruvate => L-Phenylalanine. L-Phenylalanine + 2-Oxoglutarate <=> Phenylpyruvate + L-Glutamate (R00694, EC 2.6.1.1). Catalysed by aspartate aminotransferase, cytoplasmic: Got1 (123745787); aspartate aminotransferase, mitochondrial: Got2 (123757910).
  3-(4-Hydroxyphenyl)pyruvate => L-Tyrosine. L-Tyrosine + 2-Oxoglutarate <=> 3-(4-Hydroxyphenyl)pyruvate + L-Glutamate (R00734, EC 2.6.1.1). Catalysed by aspartate aminotransferase, cytoplasmic: Got1; aspartate aminotransferase, mitochondrial: Got2.
  D-Ribose 5-phosphate => 5-Phospho-alpha-D-ribose 1-diphosphate. ATP + D-Ribose 5-phosphate <=> AMP + 5-Phospho-alpha-D-ribose 1-diphosphate (R01049, EC 2.7.6.1). Catalysed by ribose-phosphate pyrophosphokinase: Prps (123744993).
  Pyruvate => Oxaloacetate. ATP + Pyruvate + HCO3- <=> ADP + Orthophosphate + Oxaloacetate (R00344, EC 6.4.1.1). Catalysed by pyruvate carboxylase: PCB (123765429).
  L-Aspartate <=> Oxaloacetate. L-Aspartate + 2-Oxoglutarate <=> Oxaloacetate + L-Glutamate (R00355, EC 2.6.1.1). Catalysed by aspartate aminotransferase, cytoplasmic: Got1; aspartate aminotransferase, mitochondrial: Got2.
  L-Glutamate => L-Glutamine. ATP + L-Glutamate + Ammonia <=> ADP + Orthophosphate + L-Glutamine (R00253, EC 6.3.1.2). Catalysed by glutamine synthetase: 123753391.
  L-Threonine <=> Glycine. L-Threonine <=> Glycine + Acetaldehyde (R00751, EC 4.1.2.48). Catalysed by threonine aldolase: 123750225.
  Glycine <=> L-Serine. 5,10-Methylenetetrahydrofolate + Glycine + H2O <=> Tetrahydrofolate + L-Serine (R00945, EC 2.1.2.1). Catalysed by glycine hydroxymethyltransferase: Shmt (123759016), 123775367.
  L-Serine => Pyruvate. L-Serine <=> Pyruvate + Ammonia (R00220, EC 4.3.1.17, 4.3.1.19). Catalysed by L-serine/L-threonine ammonia-lyase: 123765583.
  2-Oxoglutarate <=> L-Glutamate. L-Alanine + 2-Oxoglutarate <=> Pyruvate + L-Glutamate (R00258, EC 2.6.1.2). Catalysed by alanine transaminase: 123757118.
  (S)-1-Pyrroline-5-carboxylate => L-Proline. L-Proline + NAD+ <=> (S)-1-Pyrroline-5-carboxylate + NADH + H+ (R01248, EC 1.5.1.2). Catalysed by pyrroline-5-carboxylate reductase: 123744851.
  L-Phenylalanine => L-Tyrosine. Tetrahydrobiopterin + L-Phenylalanine + Oxygen <=> Dihydrobiopterin + L-Tyrosine + H2O (R01795, EC 1.14.16.1). Catalysed by phenylalanine-4-hydroxylase: Hn (123752024).
  L-Leucine <=> 4-Methyl-2-oxopentanoate. L-Leucine + 2-Oxoglutarate <=> 4-Methyl-2-oxopentanoate + L-Glutamate (R01090, EC 2.6.1.42). Catalysed by branched-chain amino acid aminotransferase: Bcat, 138349716.

[Other genes on the map]
  123755771: glutamate synthase (NADH) [K00264; EC 1.4.1.14]

Name of this pathway: Biosynthesis of amino acids - Procambarus clarkii (red swamp crayfish)
KEGG pathway pcla01230
Class: Pathway map

[Modules complete in this genome]
  Serine biosynthesis, glycerate-3P => serine (M00020)
  Cysteine biosynthesis, homocysteine + serine => cysteine (M00338)
  Citrate cycle, first carbon oxidation, oxaloacetate => 2-oxoglutarate (M00010)
  Glycolysis, core module involving three-carbon compounds (M00002)
  PRPP biosynthesis, ribose-5P => PRPP (M00005)
  Pentose phosphate pathway, non-oxidative phase, fructose-6P => ribose-5P (M00007)
  Proline biosynthesis, glutamate => proline (M00015)
